One subsystem of BT (cumbof/muODE), a genome-scale metabolic model of an organism or community that the file does not name: 5 reactions and 3 genes.

1. 6-Phospho-D-gluconate hydro-lyase(2-dehydro-3-deoxy-6-phospho-D-gluconate-forming), EC 4.2.1.12
   6-Phospho-D-gluconate => H2O + 2-Keto-3-deoxy-6-phosphogluconate  (cytosol)
   Genes: CP092641_1_4828

2. 2-dehydro-3-deoxy-D-gluconate-6-phosphate D-glyceraldehyde-3-phosphate-lyase, EC 4.1.2.55, 4.1.2.14
   2-Keto-3-deoxy-6-phosphogluconate <=> Pyruvate + Glyceraldehyde3-phosphate  (cytosol)

3. 2-dehydro-3-deoxy-D-galactonate-6-phosphate D-glyceraldehyde-3-phosphate-lyase (pyruvate-forming), EC 4.1.2.55, 4.1.2.14
   2-Dehydro-3-deoxy-D-galactonate 6-phosphate <=> Pyruvate + Glyceraldehyde3-phosphate  (cytosol)

4. D-4-Hydroxy-2-oxoglutarate glyoxylate-lyase, EC 4.1.1.112
   (2R)-2-hydroxy-4-oxopentanedioate <=> Pyruvate + Glyoxalate  (cytosol)
   Genes: CP092641_1_4428 or CP092641_1_4435

5. 6-Phospho-D-gluconate hydro-lyase(2-dehydro-3-deoxy-6-phospho-D-gluconate-forming), EC 4.2.1.12
   6-Phospho-D-gluconate => H2O + 2-Dehydro-3-deoxy-D-galactonate 6-phosphate  (cytosol)
   Genes: CP092641_1_4828

Subsystem: Entner-Doudoroff shunt